TequiWA (maureencarey/paradigm), a genome-scale metabolic model of an organism or community that the file does not name: subsystems with one or two reactions
The model file names no subsystems; reactions are grouped by the subsystem or pathway that their identifiers have in BiGG, VMH, KEGG or MetaCyc, so a group may be only a fragment of its pathway.

Biomass and maintenance functions
1. Nucleoside-triphosphatase (ATP), EC 3.6.4.11, 3.6.3.27, 3.6.4.2, 3.6.3.15, 3.6.4.4, 3.6.3.12, 3.6.3.20, 3.6.4.9, 3.6.3.25, 3.6.3.28, 3.6.3.22, 3.6.3.5, 3.6.3.37, 3.6.3.50, 3.6.3.51, 3.6.3.6, 3.6.3.7, 3.6.4.12, 3.6.3.46, 3.6.4.3, 3.6.4.6, 3.6.3.1, 3.6.3.9, 3.6.3.19, 3.6.3.39, 3.6.3.54, 3.6.4.10, 3.6.1.3, 3.6.4.8, 3.6.3.38, 3.6.3.26, 3.6.3.3, 3.6.3.2, 3.6.3.23, 3.6.3.21, 3.6.3.29, 3.6.3.42, 3.6.3.17, 3.6.3.40, 3.6.3.32, 3.6.3.43, 3.6.3.47, 3.6.3.30, 3.6.3.31, 3.6.3.44, 3.6.3.4, 3.6.1.8, 3.6.3.48, 3.6.3.53, 3.6.4.1, 3.6.3.8, 3.6.4.5, 3.6.3.18, 3.6.3.24, 3.6.1.5, 3.6.3.36, 3.6.3.14, 3.6.3.34, 3.6.3.41, 3.6.3.35, 3.6.4.7, 3.6.3.33, 3.6.3.52, 3.6.4.13, 3.6.3.10, 3.6.3.11, 3.6.3.16, 3.6.1.15, 3.6.3.49
   ATP + H2O -> ADP + H+ + Phosphate  (cytosol)
   Genes: BEWA_018760-t26_1-p1 or BEWA_026430-t26_1-p1 or BEWA_041190-t26_1-p1 or BEWA_052910-t26_1-p1
2. ATP maintenance requirement, EC 3.6.4.11, 3.6.3.27, 3.6.4.2, 3.6.3.15, 3.6.4.4, 3.6.3.12, 3.6.3.20, 3.6.4.9, 3.6.3.25, 3.6.3.28, 3.6.3.22, 3.6.3.5, 3.6.3.37, 3.6.3.50, 3.6.3.51, 3.6.3.6, 3.6.3.7, 3.6.4.12, 3.6.3.46, 3.6.4.3, 3.6.4.6, 3.6.3.1, 3.6.3.9, 3.6.3.19, 3.6.3.39, 3.6.3.54, 3.6.4.10, 3.6.1.3, 3.6.4.8, 3.6.3.38, 3.6.3.26, 3.6.3.3, 3.6.3.2, 3.6.3.23, 3.6.3.21, 3.6.3.29, 3.6.3.42, 3.6.3.17, 3.6.3.40, 3.6.3.32, 3.6.3.43, 3.6.3.47, 3.6.3.30, 3.6.3.31, 3.6.3.44, 3.6.3.4, 3.6.1.8, 3.6.3.48, 3.6.3.53, 3.6.4.1, 3.6.3.8, 3.6.4.5, 3.6.3.18, 3.6.3.24, 3.6.1.5, 3.6.3.36, 3.6.3.14, 3.6.3.34, 3.6.3.41, 3.6.3.35, 3.6.4.7, 3.6.3.33, 3.6.3.52, 3.6.4.13, 3.6.3.10, 3.6.3.11, 3.6.3.16, 3.6.1.15, 3.6.3.49
   ATP + H2O -> ADP + H+ + Phosphate  (cytosol)

Sphingolipid metabolism
1. 3 Dehydrosphinganine reductase, EC 1.1.1.102
   3 Dehydrosphinganine + H+ + Nicotinamide adenine dinucleotide phosphate - reduced -> Nicotinamide adenine dinucleotide phosphate + Sphinganine  (cytosol)
   Genes: BEWA_000200-t26_1-p1

Aminosugars metabolism
1. Phosphoacetylglucosamine mutase, EC 5.4.2.3
   N-Acetyl-D-glucosamine 6-phosphate -> N-Acetyl-D-glucosamine 1-phosphate  (cytosol)
   Genes: BEWA_034830-t26_1-p1

Histidine metabolism
1. HnRNP arginine N methyltransferase, EC 2.1.1.-
   S-Adenosyl-L-methionine + L-Histidine -> N pai Methyl L histidine + S-Adenosyl-L-homocysteine + H+  (cytosol)
   Genes: BEWA_018150-t26_1-p1
2. Phosphoribosylpyrophosphate synthetase, EC 2.7.6.1
   ATP + Alpha-D-Ribose 5-phosphate -> AMP + H+ + 5-Phospho-alpha-D-ribose 1-diphosphate  (cytosol)
   Genes: BEWA_042070-t26_1-p1

Teichoic acid biosynthesis
1. Glycerol-3-phosphate cytidylyltransferase, EC 2.7.7.39
   CTP + Glycerol 3-phosphate + H+ -> CDPglycerol + Diphosphate  (cytosol)
   Genes: BEWA_000390-t26_1-p1 or BEWA_004580-t26_1-p1
2. Trans-hexaprenyltranstransferase, EC 2.5.1.-
   All trans Hexaprenyl diphosphate + Isopentenyl diphosphate -> All-trans-Heptaprenyl diphosphate + Diphosphate  (cytosol)
   Genes: BEWA_015710-t26_1-p1

Ubiquinone Biosynthesis
1. URFGTT, EC 2.1.1.163, 2.1.1.201
   2-Octaprenyl-6-methoxy-1,4-benzoquinone + S-Adenosyl-L-methionine -> 2-Octaprenyl-3-methyl-6-methoxy-1,4-benzoquinone + S-Adenosyl-L-homocysteine + H+  (cytosol)
   Genes: BEWA_010680-t26_1-p1 or BEWA_013880-t26_1-p1

iron metabolism
1. Iron transporter
   Iron [extracellular space] -> Iron [periplasm]
   Genes: BEWA_026070-t26_1-p1

Gluconeogenesis
1. Pyruvate dehydrogenase (lipoamide), EC 1.2.4.1
   H+ + Lipoamide + Pyruvate -> S-Acetyldihydrolipoamide + CO2  (cytosol)
   Genes: (BEWA_009750-t26_1-p1 and BEWA_041400-t26_1-p1) or BEWA_041400-t26_1-p1
2. Pyruvate dehydrogenase (dihydrolipoamide) reversible, EC 2.3.1.12, 2.3.1.168
   S-Acetyldihydrolipoamide + Coenzyme A -> Acetyl-CoA + Dihydrolipoamide  (cytosol)
   Genes: BEWA_008540-t26_1-p1

Inositol phosphate metabolism
1. D-myo-Inositol 1,3,4,5-tetrakisphosphate 5-phosphohydrolase
   H2O + 1D myo Inositol 1 3 4 5 tetrakisphosphate -> 1D-myo-Inositol 1,3,4-trisphosphate + Phosphate  (cytosol)
   Genes: BEWA_043180-t26_1-p1
2. D-myo-Inositol-1,4,5-trisphosphate 5-phosphohydrolase
   H2O + 1D myo Inositol 1 4 5 trisphosphate -> 1D-myo-Inositol 1,4-bisphosphate + Phosphate  (cytosol)
   Genes: BEWA_043180-t26_1-p1

Transport, mitochondria
1. Phosphate carrier, mitochondrial
   Phosphate [cytosol] -> Phosphate [mitochondrion]
   Genes: BEWA_043700-t26_1-p1

Drug metabolism - other enzymes
1. Cytochrome P-450 reductase, cytosol, EC 1.6.2.4
   Oxidized flavoprotein (cytochrome P-450) + H+ + Nicotinamide adenine dinucleotide phosphate - reduced -> Reduced flavoprotein (cytochrome P-450) + Nicotinamide adenine dinucleotide phosphate  (cytosol)
   Genes: BEWA_046540-t26_1-p1
2. 6-thioinosine 5'-monophosphate:NAD oxidoreductase, EC 1.1.1.205
   6-Thioinosine-5'-monophosphate + H2O + Nicotinamide adenine dinucleotide -> 6-Thioxanthine 5'-monophosphate + H+ + Nicotinamide adenine dinucleotide - reduced  (cytosol)
   Genes: BEWA_050750-t26_1-p1

Amino acid metabolism: Proline and Arginine metabolism
1. Prolyl 4-hydroxylase, EC 1.14.11.2
   2-Oxoglutarate + O2 + L-Proline -> Trans 4 Hydroxy L proline + CO2 + Succinate  (cytosol)
   Genes: BEWA_013750-t26_1-p1

Pantothenate and CoA biosynthesis
1. ATP:pantothenoyl-L-cysteine 4'-phosphotransferase, EC 2.7.1.33
   ATP + N-Pantothenoylcysteine -> N-((R)-4-Phosphopantothenoyl)-L-cysteine + ADP + H+  (cytosol)
   Genes: BEWA_008640-t26_1-p1
2. ATP:pantetheine 4'-phosphotransferase, EC 2.7.1.33, 2.7.1.34
   ATP + Pantetheine -> ADP + H+ + Pantetheine 4'-phosphate  (cytosol)
   Genes: BEWA_008640-t26_1-p1

Fatty Acid Degradation
1. Fatty acid  CoA ligase  octadecanoate, EC 6.2.1.3
   ATP + Coenzyme A + Octadecanoate (n-C18:0) -> AMP + Diphosphate + Stearyl CoA n C180CoA  (cytosol)
   Genes: BEWA_033550-t26_1-p1
2. Fatty acid  CoA ligase  tetradecanoate
   ATP + Coenzyme A + Tetradecanoate (n-C14:0) -> AMP + Diphosphate + Tetradecanoyl-CoA (n-C14:0CoA)  (cytosol)
   Genes: BEWA_002630-t26_1-p1 or BEWA_033550-t26_1-p1

ROS Detoxification
1. Superoxide dismutase, EC 1.15.1.1
   2 H+ + 2 Superoxide anion -> Hydrogen peroxide + O2  (cytosol)
   Genes: BEWA_001350-t26_1-p1 or BEWA_043090-t26_1-p1

Cofactor and Prosthetic Group Metabolism
1. Hydrogen peroxide reductase (thioredoxin), EC 1.11.1.16
   Hydrogen peroxide + Reduced thioredoxin -> 2 H2O + Oxidized thioredoxin  (cytosol)
   Genes: (BEWA_001220-t26_1-p1 and BEWA_004840-t26_1-p1) or BEWA_013730-t26_1-p1 or BEWA_027970-t26_1-p1

Pentose and glucuronate interconversions
1. Arabinose reductase, EC 1.1.1.2, 1.1.1.21
   L-Arabinose + H+ + Nicotinamide adenine dinucleotide phosphate - reduced -> L Arabinitol + Nicotinamide adenine dinucleotide phosphate  (cytosol)
   Genes: BEWA_017120-t26_1-p1 or BEWA_035850-t26_1-p1
2. Ribitol dehydrogenase, EC 1.1.1.56
   Nicotinamide adenine dinucleotide + Ribitol -> H+ + Nicotinamide adenine dinucleotide - reduced + D-Ribulose  (cytosol)
   Genes: BEWA_000200-t26_1-p1

Riboflavin metabolism
1. 2 5 diamino 6 ribitylamino 4 3H  pyrimidinone 5  phosphate deaminase
   2 5 diamino 6 ribitylamino 4 3H pyrimidinone 5 phosphate + H2O + H+ -> 5-Amino-6-(5'-phosphoribitylamino)uracil + Ammonium  (cytosol)
   Genes: BEWA_042200-t26_1-p1

Fatty acid biosynthesis
1. Fatty acid  CoA ligase  octadecynoate
   ATP + Coenzyme A + Octadecadienoate n C182 -> AMP + Octadecynoyl CoA n C182CoA + Diphosphate  (cytosol)
   Genes: BEWA_002630-t26_1-p1

Xylose Metabolism
1. Xylose reductase, EC 1.1.1.21, 1.1.1.307
   H+ + Nicotinamide adenine dinucleotide phosphate - reduced + D-Xylose -> Nicotinamide adenine dinucleotide phosphate + Xylitol  (cytosol)
   Genes: BEWA_017120-t26_1-p1

CoA Biosynthesis
1. 4'-Phosphopantothenate:L-cysteine ligase, EC 6.3.2.5
   D-4'-Phosphopantothenate + ATP + L-Cysteine -> N-((R)-4-Phosphopantothenoyl)-L-cysteine + AMP + H+ + Diphosphate  (cytosol)
   Genes: BEWA_021100-t26_1-p1

tRNA Metabolism
1. Glutamyl-tRNA synthetase (Gln), EC 6.1.1.24
   ATP + L-Glutamate + TRNA(Gln) -> AMP + L-Glutamyl-tRNA(Gln) + Diphosphate  (cytosol)
   Genes: BEWA_038010-t26_1-p1

Cofactor and Prosthetic Group Biosynthesis, Pantothenate and CoA Biosynthesis
1. ATP:pantetheine-4'-phosphate adenylyltransferase, EC 2.7.7.3
   ATP + 2 H+ + Pantetheine 4'-phosphate -> Dephospho-CoA + Diphosphate  (cytosol)
   Genes: BEWA_003140-t26_1-p1

Starch and sucrose metabolism
1. ATP:D-fructose 6-phosphotransferase, EC 2.7.1.4, 2.7.1.1
   ATP + Beta-D-fructose -> ADP + Beta-D-Fructose 6-phosphate + H+  (cytosol)
   Genes: BEWA_034110-t26_1-p1
2. UDPglucose:D-glucose-6-phosphate 1-alpha-D-glucosyltransferase, EC 2.4.1.15
   Alpha-D-glucose 6 phosphate + UDPglucose -> H+ + Alpha,alpha'-Trehalose 6-phosphate + UDP  (cytosol)
   Genes: BEWA_045260-t26_1-p1

Complex Alcohol Metabolism
1. Aldehyde dehydrogenase  2 methylbutanol  NADP, EC 1.1.1.2, 1.1.1.21
   2 methylbutyraldehyde + H+ + Nicotinamide adenine dinucleotide phosphate - reduced -> 2 methyl 1 butanol + Nicotinamide adenine dinucleotide phosphate  (cytosol)
   Genes: BEWA_028550-t26_1-p1

Other Amino Acid Metabolism
1. Glycylpeptide N tetradecanoyltransferase, EC 2.3.1.97
   Glycylpeptide + Tetradecanoyl-CoA (n-C14:0CoA) -> Coenzyme A + N Tetradecanoylglycylpeptide  (cytosol)
   Genes: BEWA_017850-t26_1-p1
2. Amidase, EC 3.5.1.4
   Acetamide + H2O -> Acetate + Ammonium  (cytosol)
   Genes: BEWA_011480-t26_1-p1

Phospholipid Metabolism
1. 5 diphosphoinositol 1 2 3 4 6 pentakisphosphate synthase, EC 2.7.4.21
   ATP + Myo-Inositol hexakisphosphate -> ADP + 5 Diphosphoinositol pentakisphosphate  (cytosol)
   Genes: BEWA_052010-t26_1-p1
2. Diphosphoinositol 1 3 4 6 tetrakisphosphate synthase
   ATP + 1D myo Inositol 1 3 4 5 6 pentakisphosphate C6H7O21P5 -> ADP + Diphosphoinositol tetrakisphosphate  (cytosol)
   Genes: BEWA_052010-t26_1-p1

Pyruvate Met
1. Acylphosphatase (2), EC 3.6.1.7
   Acetyl phosphate + H2O -> Acetate + H+ + Phosphate  (cytosol)
   Genes: BEWA_043260-t26_1-p1

Tetrahydrobiopterin
1. 6-pyruvoyltetrahydropterin synthase, EC 4.2.3.12
   2-Amino-4-hydroxy-6-(erythro-1,2,3-trihydroxypropyl)dihydropteridine triphosphate -> 6-Pyruvoyl-5,6,7,8-tetrahydropterin + Inorganic triphosphate  (cytosol)
   Genes: BEWA_029790-t26_1-p1

Quinone Biosynthesis
1. HBZOPT6
   4-Hydroxybenzoate + All-trans-Octaprenyl diphosphate (5 repeating units) -> 3 Hexaprenyl 4 hydroxybenzoate + Diphosphate  (cytosol)
   Genes: BEWA_013690-t26_1-p1 or BEWA_027850-t26_1-p1

Phenylalanine metabolism
1. Phenylacetyl-CoA oxygenase/reductase
   Hydrogen + O2 + Phenylacetyl-CoA -> 1,2-Dihydroxy-1,2-dihydrophenylacetyl-CoA  (cytosol)
   Genes: BEWA_000920-t26_1-p1

Nitrite metabolism
1. NTRARz
   Nitrate + Reduced thioredoxin -> H2O + Nitrite + Oxidized thioredoxin  (cytosol)
   Genes: BEWA_001220-t26_1-p1

Transport of unknown mechanism
1. Inorganic phosphate exchange, diffusion
   Phosphate [cytosol] -> Phosphate [extracellular space]
   Genes: BEWA_022530-t26_1-p1

Aromatic Compound degradation
1. 2-[hydroxy(phenyl)methyl]-succinyl-CoA dehydrogenase
   (Hydroxymethylphenyl)succinyl-CoA + Nicotinamide adenine dinucleotide -> H+ + Nicotinamide adenine dinucleotide - reduced + O-Succinylbenzoyl-CoA  (cytosol)
   Genes: BEWA_000200-t26_1-p1

Terpenoid backbone biosynthesis
1. 2C-methyl-D-erythritol 2,4 cyclodiphosphate dehydratase
   2-C-methyl-D-erythritol 2,4-cyclodiphosphate + Nicotinamide adenine dinucleotide phosphate - reduced -> 1-hydroxy-2-methyl-2-(E)-butenyl 4-diphosphate + H2O + Nicotinamide adenine dinucleotide phosphate  (cytosol)
   Genes: BEWA_024900-t26_1-p1

Alanine, aspartate and glutamate metabolism
1. Acetamidase, EC 3.5.1.4
   Acetamide + H2O -> Acetate + H+ + Ammonium  (cytosol)
   Genes: BEWA_011480-t26_1-p1

Lipid Metabolism
1. 3-Methyl-2-oxopentanoate:lipoamide oxidoreductase(decarboxylating and acceptor-2-methylpropanoylating), EC 1.2.4.4
   (S)-3-Methyl-2-oxopentanoate + H+ + Lipoamide -> S-(2-Methylbutanoyl)-dihydrolipoamide + CO2  (cytosol)
   Genes: BEWA_041400-t26_1-p1

Translation
1. Pseudouridylate synthase
   2 H+ + Alpha-D-Ribose 5-phosphate + Uracil -> H2O + Pseudouridine 5 phosphate C9H11N2O9P  (cytosol)
   Genes: BEWA_042200-t26_1-p1

Respiratory chain
1. BC10 new
   2 Ferricytochrome c-553 [cytosol] + 2 H+ [cytosol] + Menaquinol 6 [cytosol] -> 2 Ferrocytochrome c-553 [cytosol] + 4 H+ [extracellular space] + Menaquinone 6 [cytosol]
   Genes: BEWA_011660-t26_1-p1 and BEWA_044670-t26_1-p1
2. FRDO, EC 1.18.1.2
   Reduced ferredoxin + Nicotinamide adenine dinucleotide phosphate -> Oxidized ferredoxin + H+ + Nicotinamide adenine dinucleotide phosphate - reduced  (cytosol)

Thiamin Biosynthesis
1. THZSN
   L-Cysteine + 1-deoxy-D-xylulose + L-Tyrosine -> 4-Hydroxy-benzyl alcohol + 4-Methyl-5-(2-hydroxyethyl)-thiazole + CO2 + H2O + H+ + Ammonium + Pyruvate  (cytosol)
   Genes: BEWA_042270-t26_1-p1

Photosynthesis
1. Ferredoxin---NADP+ reductase, EC 1.18.1.2
   2 Reduced ferredoxin + H+ + Nicotinamide adenine dinucleotide phosphate -> 2 Oxidized ferredoxin + Nicotinamide adenine dinucleotide phosphate - reduced  (cytosol)
   Genes: BEWA_000920-t26_1-p1 and BEWA_042890-t26_1-p1

Cofactor biosynthesis: Riboflavin biosynthesis
1. ATP:FMN adenylyltransferase, EC 2.7.7.2
   ATP + FMN + 2 H+ -> Flavin adenine dinucleotide oxidized + Diphosphate  (cytosol)
   Genes: BEWA_028480-t26_1-p1

Alternate Carbon, Butanediol Metabolism
1. Acetoin dehydrogenase
   R Acetoin + Coenzyme A + Nicotinamide adenine dinucleotide -> Acetaldehyde + Acetyl-CoA + H+ + Nicotinamide adenine dinucleotide - reduced  (cytosol)
   Genes: (BEWA_016060-t26_1-p1 and BEWA_041400-t26_1-p1) or BEWA_017550-t26_1-p1

Phosphoglycerolipid metabolism
1. CDP-diacylglycerol synthase (18:1(9Z)/16:0)
   CTP + H+ + 1-(9Z)-octadecenoyl,2-hexadecanoyl-sn-glycerol 3-phosphate -> CDP-1-(11Z)-octadecenoyl,2-hexadecanoyl-sn-glycerol + Diphosphate  (cytosol)

Glycolysis/Gluconeogensis/Butanoate metabolism
1. Acetolactate synthase (step 1)
   H+ + Pyruvate + Thiamine diphosphate -> 2-(alpha-Hydroxyethyl)thiamine diphosphate + CO2  (cytosol)

Pyruvate metabolism;Glyoxylate metabolism
1. (FeFe)-hydrogenase, cytoplasm, EC 1.12.7.2, 1.12.99.-
   2 Reduced ferredoxin -> 2 Oxidized ferredoxin + Hydrogen + 2 H+  (cytosol)

FUM transport
1. Succinate:fumarate antiporter
   Fumarate [extracellular space] + Succinate [cytosol] -> Fumarate [cytosol] + Succinate [extracellular space]

Secondary transporters
1. Major Facilitator(MFS) TCDB:2.A.1.14.6
   Sodium [extracellular space] + Phosphate [extracellular space] -> Sodium [cytosol] + Phosphate [cytosol]

ARG transport
1. Arginine/ornithine antiporter
   L-Arginine [extracellular space] + Ornithine [cytosol] -> L-Arginine [cytosol] + Ornithine [extracellular space]

Pyridoxine Metabolism
1. Pyridoxal oxidase, EC 1.4.3.5
   2 H2O + Ammonium + 0.5 O2 + Pyridoxal -> 2 Hydrogen peroxide + Pyridoxamine  (cytosol)

Glyoxylate Metabolism
1. Glyoxalate carboligase, EC 4.1.1.47
   2 Glyoxylate + H+ -> 2-Hydroxy-3-oxopropanoate + CO2  (cytosol)

Calvin cycle/Pentose phosphate pathway
1. Phosphoribulokinase, EC 2.7.1.19
   ATP + D-Ribulose 5-phosphate -> ADP + H+ + D-Ribulose 1,5-bisphosphate  (cytosol)
2. Phosphoketolase (fructose-6-phosphate utilizing)
   D-Fructose 6-phosphate + Phosphate -> Acetyl phosphate + D-Erythrose 4-phosphate + H2O  (cytosol)

Phenylalanine, tyrosine and tryptophan biosynthesis
1. Anthranilate synthase 2, EC 4.1.3.27
   Chorismate + Ammonium -> Anthranilate + H2O + H+ + Pyruvate  (cytosol)

Fatty acid oxidation
1. EC:6.2.1.3
   ATP + Coenzyme A + Hexadecenoate (n-C16:1) -> AMP + Trans-Hexadec-2-enoyl-CoA + Diphosphate  (cytosol)

Amino acid metabolism: Valine, Leucine and Isoleucine biosynthesis
1. D-erythro-3-methylmalate: NAD oxidoreductase
   Nicotinamide adenine dinucleotide + D-erythro-3-Methylmalate -> 2-Oxobutanoate + CO2 + Nicotinamide adenine dinucleotide - reduced  (cytosol)

Glyoxylate and dicarboxylate metabolism
1. Tartronate semialdehyde reductase (NADP)
   2-Hydroxy-3-oxopropanoate + H+ + Nicotinamide adenine dinucleotide phosphate - reduced -> (R)-Glycerate + Nicotinamide adenine dinucleotide phosphate  (cytosol)

Photorespiration/Glyoxylate Degredation
1. Gylcine dehydrogenase (deamidating)
   Glycine + H2O + Nicotinamide adenine dinucleotide -> Glyoxylate + H+ + Nicotinamide adenine dinucleotide - reduced + Ammonium  (cytosol)